Path2Models BMID000000140215: Pentose and glucuronate interconversions
Organism: Streptococcus equi subsp. equi (strain 4047)
10 reactions and 10 genes.
The model assigns no subsystems; reactions are grouped by the KEGG pathway of their KEGG reaction, so a group may be only a fragment of its pathway. Arrows are two-way because the pipeline did not curate directions.

1. D-Ribulose-5-phosphate 3-epimerase, EC 5.1.3.1
   D-xylulose 5-phosphate(2-) <-> D-ribulose 5-phosphate(2-)  (intracellular)
   Genes: SEQ_0334

2. 3-dehydro-L-gulonate-6-phosphate carboxy-lyase, EC 4.1.1.85
   H(+) + 3-dehydro-L-gulonate 6-phosphate <-> L-xylulose 5-phosphate(2-) + CO(2)  (intracellular)
   Genes: SEQ_0244

3. L-ribulose-5-phosphate 3-epimerase, EC 5.-.-.-, 5.1.3.1, 5.1.3.22
   L-xylulose 5-phosphate(2-) <-> L-ribulose 5-phosphate(2-)  (intracellular)
   Genes: SEQ_0245

4. L-ribulose-5-phosphate 4-epimerase, EC 5.1.3.4
   D-xylulose 5-phosphate(2-) <-> L-ribulose 5-phosphate(2-)  (intracellular)
   Genes: SEQ_0246

5. beta-D-glucuronoside glucuronosohydrolase, EC 3.2.1.31
   acceptor beta-D-glucuronoside + H2O <-> D-glucopyranuronate + a primary alcohol  (intracellular)
   Genes: SEQ_0713

6. D-glucuronate aldose-ketose-isomerase, EC 5.3.1.12
   D-glucopyranuronate <-> D-fructuronate  (intracellular)
   Genes: SEQ_0716

7. UTP:alpha-D-glucose-1-phosphate uridylyltransferase, EC 2.7.7.9
   H(+) + diphosphate(3-) + UDP-D-glucose(2-) <-> H(+) + UTP (3-) + alpha-D-glucose 1-phosphate(2-)  (intracellular)
   Genes: SEQ_0271a or SEQ_0289a

8. UDP-glucose:NAD+ 6-oxidoreductase, EC 1.1.1.22
   H2O + UDP-D-glucose(2-) + 2 NAD(+) <-> 3 H(+) + 2 NADH(2-) + UDP-alpha-D-glucuronate(3-)  (intracellular)
   Genes: SEQ_0270

9. D-mannonate hydro-lyase, EC 4.2.1.8
   H2O + 2-dehydro-3-deoxy-D-gluconate <-> D-mannonate  (intracellular)
   Genes: SEQ_0717

10. D-Galacturonate aldose-ketose-isomerase, EC 5.3.1.12
   D-Tagaturonate <-> alpha-D-galacturonate  (intracellular)
   Genes: SEQ_0716